Reactions with no subsystem in Escherichia coli str. K-12 substr. MG1655
Subsystem of m9-EX_glc__D_e10.0-deletion_CraContext_Model (extrevaro/e-merlin), a genome-scale metabolic model of Escherichia coli str. K-12 substr. MG1655. It holds 4 reactions and 7 genes.

reaction | equation | compartment | EC | gene rule | PMID
DSBCGT: DsbC:glutathione thiotransferase | Protein disulfide isomerase II (oxidized) + 2 Reduced glutathione => Protein disulfide isomerase II (reduced) + Oxidized glutathione | periplasm | - | dsbC | -
DSBGGT: DsbG:glutathione thiotransferase | Periplasmic disulfide isomerase/thiol-disulphide oxidase (oxidized) + 2 Reduced glutathione => Periplasmic disulfide isomerase/thiol-disulphide oxidase (reduced) + Oxidized glutathione | periplasm | - | dsbG | -
GRXR: Glutaredoxin reductase | Glutaredoxin (oxidized) + 2 Reduced glutathione => Glutaredoxin (reduced) + Oxidized glutathione | cytosol | 1.8.4.2 | grxA or grxB or grxD or grxC | -
SPODMpp: Superoxide dismutase | 2 H+ + 2 Superoxide anion => Hydrogen peroxide + O2 | periplasm | 1.15.1.1 | sodC | - Closed in the default model.